Purine metabolism in an organism or community that the file does not name
Subsystem of S79_minglc_871_04-11-2021 (andreas-wagner-uzh/community-assembly-2022), a genome-scale metabolic model of an organism or community that the file does not name. It holds 13 reactions.
The model file names no subsystems; reactions are grouped by the subsystem or pathway that their identifiers have in BiGG, VMH, KEGG or MetaCyc, so a group may be only a fragment of its pathway.

1. rxn03235 (R04732)
   5-Amino-4-imidazole carboxylate → CO2 + Aminoimidazole  (cytosol)

2. 5'-Acetylphosphoadenosine acylhydrolase (R00322)
   H2O + Acetyl adenylate → AMP + Acetate  (cytosol)

3. ADP:ATP adenylyltransferase (R00126)
   ATP + ADP → Phosphate + AppppA  (cytosol)

4. (S)-Ureidoglycolate:NADP+ oxidoreductase (R02936)
   NADP + urdglyc → NADPH + H+ + oxur  (cytosol)

5. 1-(5-Phospho-D-ribosyl)-5-amino-4-imidazolecarboxylate carboxy-lyase (R04209)
   5aizc ⇌ CO2 + air  (cytosol)

6. allantoate amidinohydrolase (decarboxylating) (R02423)
   H2O + alltt → CO2 + NH3 + Ureidoglycine  (cytosol)

7. Ureidoglycolate amidohydrolase (decarboxylating) (R00469)
   H2O + urdglyc ⇌ CO2 + 2 NH3 + glx  (cytosol)

8. ATP:sulfate adenylyltransferase (R00529)
   ATP + Sulfate → PPi + APS  (cytosol)

9. rxn02827 (R04026)
   H2O + Imidazolone → Formiminoglycine  (cytosol)

10. AMP aminohydrolase (R00181)
   H2O + AMP → NH3 + imp  (cytosol)

11. Adenosine aminohydrolase (R01560)
   H2O + adn ⇌ NH3 + ins  (cytosol)

12. Xanthosine:orthophosphate ribosyltransferase (R02297)
   Phosphate + xtsn ⇌ xan + Ribose 1-phosphate  (cytosol)

13. rxn01543 (R02141)
   H2O + xan → 5-Ureido-4-imidazole carboxylate  (cytosol)